Streptococcus pneumoniae TIGR4 (ModelSEED/ProjectNotebooks): Starch and sucrose metabolism
Organism: Streptococcus pneumoniae TIGR4
7 reactions and 8 genes.
The model file names no subsystems; reactions are grouped by the subsystem or pathway that their identifiers have in BiGG, VMH, KEGG or MetaCyc, so a group may be only a fragment of its pathway.

1. Sucrose:orthophosphate alpha-D-glucosyltransferase (rxn00577), EC 2.4.1.7
   H+ + Sucrose + Phosphate ⇌ Glucose-1-phosphate + D-Fructose  (cytosol)
   Genes: peg_1772

2. Sucrose 6-phosphate fructohydrolase (rxn02760), EC 3.2.1.26
   H2O + 6-Phosphosucrose ⇌ D-glucose-6-phosphate + D-Fructose  (cytosol)
   Genes: peg_1608

3. alpha,alpha-Trehalose-6-phosphate phosphoglucohydrolase (rxn00606), EC 3.2.1.122, 3.2.1.93
   Trehalose 6-phosphate + H2O ⇌ D-Glucose + D-glucose-6-phosphate  (cytosol)
   Genes: peg_1762

4. alpha-D-Glucoside glucohydrolase (rxn00022), EC 3.2.1.20
   H2O + Maltose ⇌ 2 D-Glucose  (cytosol)
   Genes: peg_2247

5. 1,4-beta-D-Glucan glucohydrolase (rxn00222), EC 3.2.1.21, 3.2.1.74
   H2O + CELB ⇌ 2 D-Glucose  (cytosol)
   Genes: peg_250 or peg_1893

6. ATP:alpha-D-glucose-1-phosphate adenyltransferase (rxn00695), EC 2.7.7.27
   Glucose-1-phosphate + ATP ⇌ ADPglucose + PPi  (cytosol)
   Genes: peg_1041 and peg_1040

7. beta-D-Glucoside glucohydrolase (rxn00020), EC 3.2.1.21
   H2O + CELB ⇌ 2 beta-D-Glucose  (cytosol)
   Genes: peg_250 or peg_1893

Genes: peg_1772, peg_1608, peg_1762, peg_1041, peg_1040, peg_250, peg_1893, peg_2247